Carbon metabolism - Catalinimonas niigatensis
KEGG pathway cnq01200
Organism: Catalinimonas niigatensis (Prokaryotes > Bacteria > Bacteroidota > Catalinimonas)
Genes are placed on KEGG's reference pathway by orthology. The organism may not use every step.
Only part of this genome's gene assignments is listed here.
Class: Pathway map

[Glycolysis (Embden-Meyerhof pathway), glucose => pyruvate (module M00001, complete in this genome)]
Step 1: alpha-D-Glucose => alpha-D-Glucose 6-phosphate. Polyphosphate + alpha-D-Glucose <=> Polyphosphate + alpha-D-Glucose 6-phosphate (R02189, EC 2.7.1.63). Catalysed by polyphosphate glucokinase: PZB72_19305.
Step 2: alpha-D-Glucose 6-phosphate <=> D-Fructose 6-phosphate (R13199, EC 5.3.1.9). Catalysed by glucose-6-phosphate isomerase: pgi (PZB72_13570).
Step 3: D-Fructose 6-phosphate => D-Fructose 1,6-bisphosphate. ATP + D-Fructose 6-phosphate <=> ADP + D-Fructose 1,6-bisphosphate (R00756, EC 2.7.1.11). Catalysed by 6-phosphofructokinase 1: pfkA (PZB72_04590).
Step 4: D-Fructose 1,6-bisphosphate <=> Glycerone phosphate + D-Glyceraldehyde 3-phosphate (R01068, EC 4.1.2.13). Catalysed by fructose-bisphosphate aldolase, class II: fbaA (PZB72_17820).
Step 5: Glycerone phosphate <=> D-Glyceraldehyde 3-phosphate. D-Glyceraldehyde 3-phosphate <=> Glycerone phosphate (R01015, EC 5.3.1.1). Catalysed by triosephosphate isomerase (TIM): tpiA (PZB72_15540).
Step 6: D-Glyceraldehyde 3-phosphate <=> 3-Phospho-D-glyceroyl phosphate. Reaction R01061 or R01063.
Step 7: 3-Phospho-D-glyceroyl phosphate <=> 3-Phospho-D-glycerate. ATP + 3-Phospho-D-glycerate <=> ADP + 3-Phospho-D-glyceroyl phosphate (R01512, EC 2.7.2.3). Catalysed by phosphoglycerate kinase: PZB72_22050.
Step 8: 3-Phospho-D-glycerate <=> 2-Phospho-D-glycerate. 2-Phospho-D-glycerate <=> 3-Phospho-D-glycerate (R01518, EC 5.4.2.12). Catalysed by 2,3-bisphosphoglycerate-independent phosphoglycerate mutase: gpmI (PZB72_07920).
Step 9: 2-Phospho-D-glycerate <=> Phosphoenolpyruvate. 2-Phospho-D-glycerate <=> Phosphoenolpyruvate + H2O (R00658, EC 4.2.1.11). Catalysed by enolase 1/2/3: eno (PZB72_08835).
Step 10: Phosphoenolpyruvate => Pyruvate. ATP + Pyruvate <=> ADP + Phosphoenolpyruvate (R00200, EC 2.7.1.40). Catalysed by pyruvate kinase: pyk (PZB72_26505).

[Citrate cycle, second carbon oxidation, 2-oxoglutarate => oxaloacetate (module M00011, complete in this genome)]
Step 1: 2-Oxoglutarate + Enzyme N6-(lipoyl)lysine => [Dihydrolipoyllysine-residue succinyltransferase] S-succinyldihydrolipoyllysine. Reaction R00621 then R03316 or R01700.
Step 2: [Dihydrolipoyllysine-residue succinyltransferase] S-succinyldihydrolipoyllysine => Succinyl-CoA + Enzyme N6-(dihydrolipoyl)lysine. Reaction R02570.
Step 3: Enzyme N6-(dihydrolipoyl)lysine => Enzyme N6-(lipoyl)lysine. Enzyme N6-(dihydrolipoyl)lysine + NAD+ <=> Enzyme N6-(lipoyl)lysine + NADH + H+ (R07618, EC 1.8.1.4). Catalysed by dihydrolipoyl dehydrogenase: lpdA (PZB72_01545), lpdA (PZB72_15500), lpdA (PZB72_17310).
Step 4: Succinyl-CoA <=> Succinate. ATP + Succinate + CoA <=> ADP + Orthophosphate + Succinyl-CoA (R00405, EC 6.2.1.5). Catalysed by succinyl-CoA synthetase alpha subunit: sucD (PZB72_16620); succinyl-CoA synthetase beta subunit: sucC (PZB72_26605).
Step 5: Succinate <=> Fumarate. Quinone + Succinate <=> Hydroquinone + Fumarate (R02164, EC 1.3.5.1). Catalysed by succinate dehydrogenase flavoprotein subunit: PZB72_01895.
Step 6: Fumarate <=> (S)-Malate. (S)-Malate <=> Fumarate + H2O (R01082, EC 4.2.1.2). Catalysed by fumarate hydratase, class II: fumC (PZB72_13400).
Step 7: (S)-Malate <=> Oxaloacetate. (S)-Malate + NAD+ <=> Oxaloacetate + NADH + H+ (R00342, EC 1.1.1.37). Catalysed by malate dehydrogenase: mdh (PZB72_08750).

[Glycine cleavage system (module M00621, complete in this genome)]
Step 1: Glycine + Lipoylprotein <=> [Protein]-S8-aminomethyldihydrolipoyllysine + CO2 (R03425, EC 1.4.4.2). Catalysed by glycine cleavage system P protein (glycine dehydrogenase): gcvP (PZB72_09315).
Step 2: [Protein]-S8-aminomethyldihydrolipoyllysine + Tetrahydrofolate <=> Dihydrolipoylprotein + 5,10-Methylenetetrahydrofolate + Ammonia (R04125, EC 2.1.2.10). Catalysed by glycine cleavage system T protein (aminomethyltransferase): gcvT (PZB72_14125).
Step 3: Dihydrolipoylprotein => Lipoylprotein. Dihydrolipoylprotein + NAD+ <=> Lipoylprotein + NADH + H+ (R03815, EC 1.8.1.4). Catalysed by dihydrolipoyl dehydrogenase: lpdA.
Step 4: From the substrate of step 2: Glycine + Tetrahydrofolate => Ammonia + 5,10-Methylenetetrahydrofolate. Glycine + Tetrahydrofolate + NAD+ <=> 5,10-Methylenetetrahydrofolate + Ammonia + CO2 + NADH + H+ (R01221, EC 1.4.1.27). Catalysed by glycine cleavage system P protein (glycine dehydrogenase): gcvP; dihydrolipoyl dehydrogenase: lpdA; glycine cleavage system T protein (aminomethyltransferase): gcvT; glycine cleavage system H protein: gcvH (PZB72_04360).

[Pentose phosphate pathway, oxidative phase, glucose-6P => ribulose-5P (module M00006, partly present)]
Step 1: beta-D-Glucose 6-phosphate => D-Glucono-1,5-lactone 6-phosphate. beta-D-Glucose 6-phosphate + NADP+ <=> D-Glucono-1,5-lactone 6-phosphate + NADPH + H+ (R02736, EC 1.1.1.363, 1.1.1.49). Catalysed by glucose-6-phosphate 1-dehydrogenase: zwf (PZB72_28460). Alternatively: beta-D-Glucose 6-phosphate + NAD+ <=> D-Glucono-1,5-lactone 6-phosphate + NADH + H+ (R10907, EC 1.1.1.363). Catalysed by glucose-6-phosphate 1-dehydrogenase: zwf.
Step 2: D-Glucono-1,5-lactone 6-phosphate => 6-Phospho-D-gluconate. Reaction R02035.
Step 3: 6-Phospho-D-gluconate => D-Ribulose 5-phosphate. 6-Phospho-D-gluconate + NADP+ <=> D-Ribulose 5-phosphate + CO2 + NADPH + H+ (R01528, EC 1.1.1.44). Catalysed by 6-phosphogluconate dehydrogenase: gndA (PZB72_28455). Alternatively: 6-Phospho-D-gluconate + NAD+ <=> D-Ribulose 5-phosphate + CO2 + NADH + H+ (R10221, EC 1.1.1.343). Catalysed by 6-phosphogluconate dehydrogenase: gndA.

[Further reactions]
- Acetyl-CoA => Malonyl-CoA. ATP + Acetyl-CoA + HCO3- <=> ADP + Orthophosphate + Malonyl-CoA (R00742, EC 6.4.1.2). Catalysed by acetyl-CoA carboxylase, biotin carboxylase subunit: accC (PZB72_11395), accC (PZB72_16755); acetyl-CoA carboxylase carboxyl transferase subunit beta: accD (PZB72_22200); acetyl-CoA carboxylase biotin carboxyl carrier protein: accB (PZB72_16750).
- (S)-Methylmalonyl-CoA => (R)-Methylmalonyl-CoA. (R)-Methylmalonyl-CoA <=> (S)-Methylmalonyl-CoA (R02765, EC 5.1.99.1). Catalysed by methylmalonyl-CoA/ethylmalonyl-CoA epimerase: mce (PZB72_09705).
- (S)-3-Hydroxybutanoyl-CoA <=> Acetoacetyl-CoA. (S)-3-Hydroxybutanoyl-CoA + NAD+ <=> Acetoacetyl-CoA + NADH + H+ (R01975, EC 1.1.1.35). Catalysed by 3-hydroxyacyl-CoA dehydrogenase: PZB72_16800.
- (2S)-Ethylmalonyl-CoA <=> (2R)-Ethylmalonyl-CoA (R09979, EC 5.1.99.1). Catalysed by methylmalonyl-CoA/ethylmalonyl-CoA epimerase: mce.
- D-Fructose 1,6-bisphosphate => D-Fructose 6-phosphate. D-Fructose 1,6-bisphosphate + H2O <=> D-Fructose 6-phosphate + Orthophosphate (R00762, EC 3.1.3.11). Catalysed by fructose-1,6-bisphosphatase I: fbp (PZB72_10740).
- D-Erythrose 4-phosphate + Glycerone phosphate => Sedoheptulose 1,7-bisphosphate. Sedoheptulose 1,7-bisphosphate <=> Glycerone phosphate + D-Erythrose 4-phosphate (R01829, EC 4.1.2.13). Catalysed by fructose-bisphosphate aldolase, class II: fbaA.
- D-Erythrose 4-phosphate + D-Fructose 6-phosphate <=> Sedoheptulose 7-phosphate + D-Glyceraldehyde 3-phosphate. Sedoheptulose 7-phosphate + D-Glyceraldehyde 3-phosphate <=> D-Erythrose 4-phosphate + D-Fructose 6-phosphate (R08575, EC 2.2.1.2). Catalysed by transaldolase: fsa (PZB72_03900).
- Glycine => L-Serine. 5,10-Methylenetetrahydrofolate + Glycine + H2O <=> Tetrahydrofolate + L-Serine (R00945, EC 2.1.2.1). Catalysed by glycine hydroxymethyltransferase: glyA (PZB72_14165).
- Acetyl phosphate <=> Acetyl-CoA. Acetyl-CoA + Orthophosphate <=> CoA + Acetyl phosphate (R00230, EC 2.3.1.8). Catalysed by phosphate acetyltransferase: pta (PZB72_04780).
- Acetate => Acetyl-CoA. ATP + Acetate + CoA <=> AMP + Diphosphate + Acetyl-CoA (R00235, EC 6.2.1.1). Catalysed by acetyl-CoA synthetase: acs (PZB72_06670), acsA (PZB72_24415).
- 5,10-Methylenetetrahydrofolate => 5-Methyltetrahydrofolate. 5-Methyltetrahydrofolate + NAD+ <=> 5,10-Methylenetetrahydrofolate + NADH + H+ (R07168, EC 1.5.1.54). Catalysed by methylenetetrahydrofolate reductase (NADH): metF (PZB72_11970).
- Oxaloacetate => Phosphoenolpyruvate. ATP + Oxaloacetate <=> ADP + Phosphoenolpyruvate + CO2 (R00341, EC 4.1.1.49). Catalysed by phosphoenolpyruvate carboxykinase (ATP): pckA (PZB72_16935).
- Pyruvate => Acetyl-CoA. Pyruvate + CoA + NAD+ <=> Acetyl-CoA + CO2 + NADH + H+ (R00209, EC 1.2.1.104). Catalysed by pyruvate dehydrogenase E1 component subunit alpha: pdhA (PZB72_19435), pdhA (PZB72_24425); pyruvate dehydrogenase E1 component subunit beta: PZB72_24430; pyruvate dehydrogenase E1 component: aceE (PZB72_01535); dihydrolipoyl dehydrogenase: lpdA.
- 2-Oxoglutarate => Succinyl-CoA. 2-Oxoglutarate + CoA + NAD+ <=> Succinyl-CoA + CO2 + NADH + H+ (R08549, EC 1.2.1.105). Catalysed by dihydrolipoyl dehydrogenase: lpdA.
- alpha-D-Glucose 6-phosphate <=> beta-D-Fructose 6-phosphate (R02740, EC 5.3.1.9). Catalysed by glucose-6-phosphate isomerase: pgi.
- L-Serine => Ammonia + Pyruvate. L-Serine <=> Pyruvate + Ammonia (R00220, EC 4.3.1.19). Catalysed by threonine dehydratase: ilvA (PZB72_01825).
- Formaldehyde => Formate. Formaldehyde + NAD+ + H2O <=> Formate + NADH + H+ (R00604, EC 1.2.1.46). Catalysed by glutathione-independent formaldehyde dehydrogenase: fdhA (PZB72_13650).
- D-Glucono-1,5-lactone => D-Gluconic acid. D-Glucono-1,5-lactone + H2O <=> D-Gluconic acid (R01519, EC 3.1.1.17). Catalysed by gluconolactonase: PZB72_17035.

[Modules complete in this genome]
- Citrate cycle, second carbon oxidation, 2-oxoglutarate => oxaloacetate (M00011)
- Glycolysis, core module involving three-carbon compounds (M00002)
- Glycolysis (Embden-Meyerhof pathway), glucose => pyruvate (M00001)
- Pentose phosphate pathway, non-oxidative phase, fructose-6P => ribose-5P (M00007)
- Glycine cleavage system (M00621)
- Phosphate acetyltransferase-acetate kinase pathway, acetyl-CoA => acetate (M00579)
